Nitrogen metabolism in Campylobacter fetus subsp. fetus 82-40
Subsystem of AGORA 1.03 Campylobacter fetus subsp. fetus 82-40, a genome-scale metabolic model of Campylobacter fetus subsp. fetus 82-40. It holds 8 reactions and 22 genes.

1. Nitrogen:(NAD) oxidoreductase (N2O-forming) (N2OFO)
   proton + Nitrous oxide + Nicotinamide adenine dinucleotide - reduced => Water + Nitrogen + Nicotinamide adenine dinucleotide  (cytosol)
   Genes: g.1066.peg.1513

2. Nitrous-oxide reductase (Menaquinol) (N2Ormq)
   Nitrous oxide [extracellular space] + Ubiquinol-8 [cytosol] => Water [extracellular space] + Nitrogen [extracellular space] + Ubiquinone-8 [cytosol]
   Genes: 360106.5.peg.428 and 360106.5.peg.430 and 360106.5.peg.431 and 360106.5.peg.434 and 360106.5.peg.435 and 360106.5.peg.436 and 360106.5.peg.437

3. Nitrate reductase (Ubiquinol-8) (NO3R1)
   2 proton [cytosol] + Nitrate [cytosol] + Ubiquinol-8 [cytosol] => Water [cytosol] + 2 proton [extracellular space] + Nitrite [cytosol] + Ubiquinone-8 [cytosol]
   Genes: g.1066.peg.916 or (g.1066.peg.169 and (g.1066.peg.776 or g.1066.peg.1194) and unknown gene and (g.1066.peg.147 or g.1066.peg.1493))

4. Nitrate reductase (Menaquinol-8) (NO3R2)
   2 proton [cytosol] + Menaquinol 8 [cytosol] + Nitrate [cytosol] => Water [cytosol] + 2 proton [extracellular space] + Menaquinone 8 [cytosol] + Nitrite [cytosol]
   Genes: g.1066.peg.916

5. Respiratory nitrate reductase, periplasmic (Menaquinol) (NO3rPmq)
   Menaquinol 8 [cytosol] + Nitrate [extracellular space] => Water [extracellular space] + Menaquinone 8 [cytosol] + Nitrite [extracellular space]
   Genes: 360106.5.peg.1108 and 360106.5.peg.1110 and 360106.5.peg.1111 and 360106.5.peg.1112 and 360106.5.peg.1113 and 360106.5.peg.1114

6. Ammonia-forming cytochrome c nitrite reductase, periplasmic (Menaquinol) (NO2rPmq)
   2 proton [extracellular space] + 3 Menaquinol 8 [cytosol] + Nitrite [extracellular space] => 2 Water [extracellular space] + 3 Menaquinone 8 [cytosol] + Ammonium [extracellular space]
   Genes: 360106.5.peg.1195 and 360106.5.peg.1196

7. Ammonia-forming cytochrome c nitrite reductase, periplasmic (Ubiquinol) (NO2rPuq)
   2 proton [extracellular space] + Nitrite [extracellular space] + 3 Ubiquinol-8 [cytosol] => 2 Water [extracellular space] + Ammonium [extracellular space] + 3 Ubiquinone-8 [cytosol]
   Genes: 360106.5.peg.1195 and 360106.5.peg.1196

8. Respiratory nitrate reductase, periplasmic (Ubiquinol) (NO3rPuq)
   Nitrate [extracellular space] + Ubiquinol-8 [cytosol] => Water [extracellular space] + Nitrite [extracellular space] + Ubiquinone-8 [cytosol]
   Genes: 360106.5.peg.1108 and 360106.5.peg.1110 and 360106.5.peg.1111 and 360106.5.peg.1112 and 360106.5.peg.1113 and 360106.5.peg.1114

Genes: g.1066.peg.1513, 360106.5.peg.428, 360106.5.peg.430, 360106.5.peg.431, 360106.5.peg.434, 360106.5.peg.435, 360106.5.peg.436, 360106.5.peg.437, 360106.5.peg.1195, 360106.5.peg.1196, g.1066.peg.916, g.1066.peg.169, g.1066.peg.776, g.1066.peg.1194, g.1066.peg.147, g.1066.peg.1493, 360106.5.peg.1108, 360106.5.peg.1110, 360106.5.peg.1111, 360106.5.peg.1112, 360106.5.peg.1113, 360106.5.peg.1114